Pathway: Peptidoglycan biosynthesis - Brevibacillus sp. HD3.3A
KEGG pathway breh00550
Organism: Brevibacillus sp. HD3.3A (Prokaryotes > Bacteria > Bacilli > Brevibacillus)
Derived from the reference map by orthology, which does not show that the pathway is active here.
Only part of this genome's gene assignments is listed here.
Class: Metabolism > Glycan biosynthesis and metabolism

[Reactions]
- UDP-N-acetyl-3-(1-carboxyvinyl)-D-glucosamine => UDP-N-acetylmuramate. UDP-N-acetylmuramate + NAD+ <=> UDP-N-acetyl-3-(1-carboxyvinyl)-D-glucosamine + NADH + H+ (R03191, EC 1.3.1.98). Catalysed by UDP-N-acetylmuramate dehydrogenase: murB (HP435_18195).
- UDP-N-acetylmuramate => UDP-N-acetylmuramoyl-L-alanine. ATP + UDP-N-acetylmuramate + L-Alanine <=> ADP + Orthophosphate + UDP-N-acetylmuramoyl-L-alanine (R03193, EC 6.3.2.8). Catalysed by UDP-N-acetylmuramate--alanine ligase: murC (HP435_09645).
- UDP-N-acetylmuramoyl-L-alanine => UDP-N-acetylmuramoyl-L-alanyl-D-glutamate. ATP + UDP-N-acetylmuramoyl-L-alanine + D-Glutamate <=> ADP + Orthophosphate + UDP-N-acetylmuramoyl-L-alanyl-D-glutamate (R02783, EC 6.3.2.9). Catalysed by UDP-N-acetylmuramoylalanine--D-glutamate ligase: murD (HP435_18210).
- UDP-N-acetylmuramoyl-L-alanyl-gamma-D-glutamyl-L-lysine + D-Alanyl-D-alanine => UDPMurNAc(oyl-L-Ala-D-gamma-Glu-L-Lys-D-Ala-D-Ala). ATP + UDP-N-acetylmuramoyl-L-alanyl-gamma-D-glutamyl-L-lysine + D-Alanyl-D-alanine <=> ADP + Orthophosphate + UDPMurNAc(oyl-L-Ala-D-gamma-Glu-L-Lys-D-Ala-D-Ala) (R04573, EC 6.3.2.10). Catalysed by UDP-N-acetylmuramoyl-tripeptide--D-alanyl-D-alanine ligase: HP435_10595.
- UDPMurNAc(oyl-L-Ala-D-gamma-Glu-L-Lys-D-Ala-D-Ala) + di-trans,poly-cis-Undecaprenyl phosphate => MurAc(oyl-L-Ala-D-gamma-Glu-L-Lys-D-Ala-D-Ala)-diphospho-undecaprenol. UDPMurNAc(oyl-L-Ala-D-gamma-Glu-L-Lys-D-Ala-D-Ala) + di-trans,poly-cis-Undecaprenyl phosphate <=> UMP + MurAc(oyl-L-Ala-D-gamma-Glu-L-Lys-D-Ala-D-Ala)-diphospho-undecaprenol (R05629, EC 2.7.8.13). Catalysed by phospho-N-acetylmuramoyl-pentapeptide-transferase: mraY (HP435_18215).
- UDP-N-acetylmuramoyl-L-alanyl-gamma-D-glutamyl-meso-2,6-diaminopimelate + D-Alanyl-D-alanine => UDP-N-acetylmuramoyl-L-alanyl-D-glutamyl-6-carboxy-L-lysyl-D-alanyl-D-alanine. ATP + UDP-N-acetylmuramoyl-L-alanyl-gamma-D-glutamyl-meso-2,6-diaminopimelate + D-Alanyl-D-alanine <=> ADP + Orthophosphate + UDP-N-acetylmuramoyl-L-alanyl-D-glutamyl-6-carboxy-L-lysyl-D-alanyl-D-alanine (R04617, EC 6.3.2.10). Catalysed by UDP-N-acetylmuramoyl-tripeptide--D-alanyl-D-alanine ligase: HP435_10595.
- UDP-N-acetylmuramoyl-L-alanyl-D-glutamyl-6-carboxy-L-lysyl-D-alanyl-D-alanine + di-trans,poly-cis-Undecaprenyl phosphate => Undecaprenyl-diphospho-N-acetylmuramoyl-L-alanyl-D-glutamyl-meso-2,6-diaminopimeloyl-D-alanyl-D-alanine. UDP-N-acetylmuramoyl-L-alanyl-D-glutamyl-6-carboxy-L-lysyl-D-alanyl-D-alanine + di-trans,poly-cis-Undecaprenyl phosphate <=> UMP + Undecaprenyl-diphospho-N-acetylmuramoyl-L-alanyl-D-glutamyl-meso-2,6-diaminopimeloyl-D-alanyl-D-alanine (R05630, EC 2.7.8.13). Catalysed by phospho-N-acetylmuramoyl-pentapeptide-transferase: mraY.
- UDP-N-acetyl-3-(1-carboxyvinyl)-D-glucosamine => UDP-N-acetylmuramate. UDP-N-acetylmuramate + NADP+ <=> UDP-N-acetyl-3-(1-carboxyvinyl)-D-glucosamine + NADPH + H+ (R03192, EC 1.3.1.98). Catalysed by UDP-N-acetylmuramate dehydrogenase: murB.
- trans,trans-Farnesyl diphosphate => di-trans,poly-cis-Undecaprenyl diphosphate. trans,trans-Farnesyl diphosphate + 8 Isopentenyl diphosphate <=> di-trans,poly-cis-Undecaprenyl diphosphate + 8 Diphosphate (R06447, EC 2.5.1.31). Catalysed by undecaprenyl diphosphate synthase: HP435_16775.
- di-trans,poly-cis-Undecaprenyl diphosphate => di-trans,poly-cis-Undecaprenyl phosphate. di-trans,poly-cis-Undecaprenyl diphosphate + H2O <=> di-trans,poly-cis-Undecaprenyl phosphate + Orthophosphate (R05627, EC 3.6.1.27). Catalysed by undecaprenyl-diphosphatase: HP435_04450.

[Other genes on the map]
- ftsW (HP435_11685): peptidoglycan glycosyltransferase [K03588; EC 2.4.99.28]
- spoVE (HP435_18205): peptidoglycan glycosyltransferase [K03588; EC 2.4.99.28]
